129958.0 (lanl/friendlyNets): Biotin metabolism
Organism: Carboxydothermus hydrogenoformans
6 reactions and 1 gene.
The model file names no subsystems; reactions are grouped by the subsystem or pathway that their identifiers have in BiGG, VMH, KEGG or MetaCyc, so a group may be only a fragment of its pathway.

1. Biotin:CoA ligase (AMP-forming), EC 6.2.1.11, 6.3.4.10, 6.3.4.11
   BIOT + ATP -> PPi + Biotinyl-5-AMP  (cytosol)
   Genes: ABB16060.1

2. Biotinyl-5'-AMP:apo-[carboxylase] ligase (AMP-forming), EC 6.3.4.10, 6.3.4.11, 6.3.4.15
   Biotinyl-5-AMP + Apo-[carboxylase] <-> AMP + H+ + Holo-[carboxylase]  (cytosol)
   Genes: ABB16060.1

3. pimelyl-[acyl-carrier protein] methyl ester hydrolase, EC 3.1.1.85
   O-[S-(6-methoxycarbonylhexanoyl)pantetheine-4'-phosphoryl]-L-serine(1-) residue + H2O -> Methanol + 7-Hydroxy-7-oxoheptanoyl-[acyl-carrier protein]  (cytosol)

4. RXN-11484, EC 2.3.1.47
   L-Alanine + H+ + 7-Hydroxy-7-oxoheptanoyl-[acyl-carrier protein] -> CO2 + 8-Amino-7-oxononanoate + ACP  (cytosol)

5. S-Adenosyl-L-methionine:8-amino-7-oxononanoate aminotransferase, EC 2.6.1.62
   8-Amino-7-oxononanoate + S-Adenosyl-L-methionine -> 7-8-Diaminononanoate + S-Adenosyl-4-methylthio-2-oxobutanoate  (cytosol)

6. 7,8-Diaminononanoate:carbon-dioxide cyclo-ligase, EC 6.3.3.3
   ATP + CO2 + 7-8-Diaminononanoate -> ADP + Phosphate + 3 H+ + Dethiobiotin  (cytosol)